Histidine metabolism in Bifidobacterium subtile
Subsystem of 77635.0 (lanl/friendlyNets), a genome-scale metabolic model of Bifidobacterium subtile. It holds 14 reactions and 17 genes.
The model file names no subsystems; reactions are grouped by the subsystem or pathway that their identifiers have in BiGG, VMH, KEGG or MetaCyc, so a group may be only a fragment of its pathway.

reaction | equation | compartment | EC | gene rule | PMID
rxn02320_c0: 5-Amino-2-oxopentanoate:2-oxoglutarate aminotransferase | L-histidinol-phosphate + 2-Oxoglutarate <-> imidazole acetol-phosphate + L-Glutamate | cytosol | 2.6.1.9 | QOL36632.1 and QOL36972.1 | -
rxn00375_c0: N-Formyl-L-glutamate amidohydrolase | H2O + N-Formyl-L-glutamate <-> Formate + L-Glutamate | cytosol | 3.5.1.68 | QOL36159.1 or QOL37689.1 | -
rxn00789_c0: 1-(5-phospho-D-ribosyl)-ATP:diphosphate phospho-alpha-D-ribosyl-transferase | ATP + PRPP -> Phosphoribosyl-ATP + PPi + H+ | cytosol | 2.4.2.17 | QOL37247.1 | -
rxn02834_c0: Phosphoribosyl-ATP pyrophosphohydrolase | H2O + Phosphoribosyl-ATP -> PPi + 2 H+ + Phosphoribosyl-AMP | cytosol | 3.6.1.31 | QOL37248.1 | -
rxn02835_c0: 1-(5-phospho-D-ribosyl)-AMP 1,6-hydrolase | Phosphoribosyl-AMP + H2O <-> phosphoribosylformiminoaicar-phosphate | cytosol | 3.5.4.19 | QOL37253.1 | -
rxn03175_c0: N-(5'-Phospho-D-ribosylformimino)-5-amino-1- (5''-phospho-D-ribosyl)-4-imidazolecarboxamide ketol-isomerase | H+ + phosphoribosylformiminoaicar-phosphate <-> phosphoribulosylformimino-AICAR-phosphate | cytosol | 5.3.1.16 | QOL37504.1 | -
rxn03135_c0: Imidazole-glycerol-3-phosphate synthase | L-Glutamine + phosphoribulosylformimino-AICAR-phosphate -> D-erythro-imidazol-glycerol-phosphate + L-Glutamate + 2 H+ + AICAR | cytosol | 2.4.2.-, 4.1.3.-, 4.3.2.10 | QOL37254.1 or QOL36975.1 | -
rxn02473_c0: D-erythro-1-(Imidazol-4-yl)glycerol 3-phosphate hydro-lyase | D-erythro-imidazol-glycerol-phosphate -> H2O + imidazole acetol-phosphate | cytosol | 4.2.1.19 | QOL36973.1 | -
rxn02159_c0: L-Histidinol:NAD+ oxidoreductase | L-Histidinol + NAD <-> L-Histidinal + NADH + H+ | cytosol | 1.1.1.23 | QOL36971.1 | -
rxn00863_c0: L-Histidinal:NAD+ oxidoreductase | H2O + NAD + L-Histidinal -> NADH + 2 H+ + L-Histidine | cytosol | 1.1.1.23 | QOL36971.1 | -
rxn00867_c0: L-histidine ammonia-lyase (urocanate-forming) | L-Histidine -> Urocanate + NH3 | cytosol | 4.3.1.3 | QOL37515.1 | -
rxn02085_c0: 4,5-Dihydro-4-oxo-5-imidazolepropanoate hydro-lyase | H+ + 4-Imidazolone-5-propanoate <-> H2O + Urocanate | cytosol | 4.2.1.49 | QOL36131.1 | -
rxn01642_c0: 4-imidazolone-5-propanoate amidohydrolase | 4-Imidazolone-5-propanoate + H2O + H+ -> N-Formimino-L-glutamate | cytosol | 3.5.2.7 | QOL37687.1 | -
rxn01640_c0: N-Formimino-L-glutamate iminohydrolase | N-Formimino-L-glutamate + H2O <-> N-Formyl-L-glutamate + NH3 | cytosol | 3.5.3.13 | QOL36160.1 or QOL37688.1 | -

Genes: QOL36632.1, QOL36972.1, QOL37515.1, QOL36160.1, QOL37688.1, QOL37247.1, QOL36971.1, QOL36159.1, QOL37689.1, QOL37253.1, QOL37504.1, QOL37687.1, QOL37254.1, QOL36975.1, QOL37248.1, QOL36131.1, QOL36973.1